One subsystem of Gut microbiome atlas model msp_0897, a genome-scale metabolic model of Candidatus Gastranaerophilales sp3 (metagenomic species pangenome msp_0897): 44 reactions.
The model file names no subsystems; reactions are grouped by the subsystem or pathway that their identifiers have in BiGG, VMH, KEGG or MetaCyc, so a group may be only a fragment of its pathway.

reaction | equation | compartment | EC | gene rule | PMID
Acetyl-CoA:carbon-dioxide ligase (ADP-forming) | ATP + Acetyl-CoA + H2CO3 <=> ADP + Phosphate + H+ + Malonyl-CoA | cytosol | 6.4.1.2 | - | -
malonyl-ACP:[acyl-carrier-protein] transferase | Malonyl-CoA + ACP <=> CoA + Malonyl-acyl-carrierprotein- | cytosol | 2.3.1.0, 2.3.1.39, 2.3.1.85, 2.3.1.86 | - | -
Octanoyl-[acyl-carrier protein]:malonyl-[acyl-carrier-protein] | H+ + Octanoyl-ACP + Malonyl-acyl-carrierprotein- => CO2 + 3-oxodecanoyl-acp + ACP | cytosol | 2.3.1.41, 2.3.1.85, 2.3.1.86, 2.3.1.179, 2.3.1.180 | - | -
(3R)-3-Hydroxydecanoyl-[acyl-carrier-protein]:NADP+ oxidoreductase | NADPH + H+ + 3-oxodecanoyl-acp => NADP + (R)-3-Hydroxydecanoyl-[acyl-carrier protein] | cytosol | 1.1.1.100, 2.3.1.85, 2.3.1.86 | - | -
(3R)-3-Hydroxybutanoyl-[acyl-carrier-protein] hydro-lyase | (R)-3-Hydroxydecanoyl-[acyl-carrier protein] <=> H2O + (2E)-Decenoyl-[acp] | cytosol | 2.3.1.85, 2.3.1.86, 4.2.1.58, 4.2.1.60, 4.2.1.61 | - | -
Decanoyl-[acyl-carrier protein]:malonyl-CoA | NADH + H+ + (2E)-Decenoyl-[acp] => NAD + Decanoyl-ACP | cytosol | 1.3.1.9, 2.3.1.86 | - | -
Decanoyl-[acyl-carrier protein]:malonyl-[acyl-carrier-protein] | H+ + Decanoyl-ACP + Malonyl-acyl-carrierprotein- => CO2 + 3-oxododecanoyl-acp + ACP | cytosol | 2.3.1.41, 2.3.1.85, 2.3.1.86, 2.3.1.179, 2.3.1.180 | - | -
(3R)-3-Hydroxydodecanoyl-[acyl-carrier-protein]:NADP+ oxidoreductase | NADPH + H+ + 3-oxododecanoyl-acp => NADP + D-3-Hydroxydodecanoyl-[acp] | cytosol | 1.1.1.100, 2.3.1.85, 2.3.1.86 | - | -
(3R)-3-Hydroxybutanoyl-[acyl-carrier-protein] hydro-lyase | D-3-Hydroxydodecanoyl-[acp] <=> H2O + (2E)-Dodecenoyl-[acp] | cytosol | 2.3.1.85, 2.3.1.86, 4.2.1.58, 4.2.1.60, 4.2.1.61 | - | -
Dodecanoyl-[acyl-carrier protein]:malonyl-CoA | NADH + H+ + (2E)-Dodecenoyl-[acp] => NAD + Dodecanoyl-ACP | cytosol | 1.3.1.9, 2.3.1.86 | - | -
dodecanoyl-[acyl-carrier-protein]:malonyl-[acyl-carrier-protein] | H+ + Dodecanoyl-ACP + Malonyl-acyl-carrierprotein- => CO2 + 3-oxotetradecanoyl-acp + ACP | cytosol | 2.3.1.41, 2.3.1.85, 2.3.1.86, 2.3.1.179, 2.3.1.180 | - | -
(3R)-3-Hydroxytetradecanoyl-[acyl-carrier-protein]:NADP+ | NADPH + H+ + 3-oxotetradecanoyl-acp => NADP + HMA | cytosol | 1.1.1.100, 2.3.1.85, 2.3.1.86 | - | -
(3R)-3-Hydroxypalmitoyl-[acyl-carrier-protein] hydro-lyase | HMA <=> H2O + (2E)-Tetradecenoyl-[acp] | cytosol | 2.3.1.85, 2.3.1.86, 4.2.1.61 | - | -
Tetradecanoyl-[acyl-carrier protein]:malonyl-CoA | NADH + H+ + (2E)-Tetradecenoyl-[acp] => NAD + Myristoyl-ACP | cytosol | 1.3.1.9, 2.3.1.86 | - | -
Tetradecanoyl-[acyl-carrier protein]:malonyl-[acyl-carrier-protein] | H+ + Myristoyl-ACP + Malonyl-acyl-carrierprotein- => CO2 + 3-oxohexadecanoyl-acp + ACP | cytosol | 2.3.1.41, 2.3.1.85, 2.3.1.86, 2.3.1.179, 2.3.1.180 | - | -
(3R)-3-Hydroxypalmitoyl-[acyl-carrier-protein]:NADP+ oxidoreductase | NADPH + H+ + 3-oxohexadecanoyl-acp => NADP + R-3-hydroxypalmitoyl-acyl-carrierprotein- | cytosol | 1.1.1.100, 2.3.1.85, 2.3.1.86 | - | -
(3R)-3-Hydroxypalmitoyl-[acyl-carrier-protein] hydro-lyase | R-3-hydroxypalmitoyl-acyl-carrierprotein- <=> H2O + (2E)-Hexadecenoyl-[acp] | cytosol | 2.3.1.85, 2.3.1.86, 4.2.1.61 | - | -
Hexadecanoyl-[acyl-carrier protein]:malonyl-CoA | NADH + H+ + (2E)-Hexadecenoyl-[acp] => NAD + hexadecanoyl-acp | cytosol | 1.3.1.9, 2.3.1.86 | - | -
Hexadecanoyl-[acyl-carrier protein:malonyl-CoA | NADPH + H+ + (2E)-Hexadecenoyl-[acp] => NADP + hexadecanoyl-acp | cytosol | 1.3.1.10, 2.3.1.85 | - | -
Tetradecanoyl-[acyl-carrier protein]:malonyl-CoA | NADPH + H+ + (2E)-Tetradecenoyl-[acp] => NADP + Myristoyl-ACP | cytosol | 1.3.1.10, 2.3.1.85 | - | -
Dodecanoyl-[acyl-carrier-protein] hydrolase | H2O + Dodecanoyl-ACP => H+ + ddca + ACP | cytosol | 3.1.2.21, 3.1.2.14 | - | -
Dodecanoyl-[acyl-carrier protein]: malonyl-CoA | NADPH + H+ + (2E)-Dodecenoyl-[acp] => NADP + Dodecanoyl-ACP | cytosol | 1.3.1.10, 2.3.1.85 | - | -
fatty-acyl-ACP hydrolase | H2O + Decanoyl-ACP => H+ + Decanoate + ACP | cytosol | 3.1.2.14, 3.1.2.- | - | -
Decanoyl-[acyl-carrier protein]:malonyl-CoA | NADPH + H+ + (2E)-Decenoyl-[acp] => NADP + Decanoyl-ACP | cytosol | 1.3.1.10, 2.3.1.85 | - | -
butyryl-[acyl-carrier protein]:malonyl-[acyl-carrier-protein] | H+ + Butyryl-ACP + Malonyl-acyl-carrierprotein- => CO2 + 3-Oxohexanoyl-[acp] + ACP | cytosol | 2.3.1.41, 2.3.1.85, 2.3.1.86, 2.3.1.179, 2.3.1.180 | - | -
(3R)-3-Hydroxyhexanoyl-[acyl-carrier-protein]:NADP+ oxidoreductase | NADPH + H+ + 3-Oxohexanoyl-[acp] => NADP + D-3-Hydroxyhexanoyl-[acp] | cytosol | 1.1.1.100, 2.3.1.85, 2.3.1.86 | - | -
(3R)-3-Hydroxybutanoyl-[acyl-carrier-protein] hydro-lyase | D-3-Hydroxyhexanoyl-[acp] <=> H2O + (2E)-Hexenoyl-[acp] | cytosol | 2.3.1.85, 2.3.1.86, 4.2.1.58 | - | -
Hexanoyl-[acyl-carrier protein]:malonyl-CoA | NADH + H+ + (2E)-Hexenoyl-[acp] => NAD + Hexanoyl-ACP | cytosol | 1.3.1.9, 2.3.1.86 | - | -
hexanoyl-[acyl-carrier protein]:malonyl-[acyl-carrier-protein] | H+ + Hexanoyl-ACP + Malonyl-acyl-carrierprotein- => CO2 + 3-oxooctanoyl-acp + ACP | cytosol | 2.3.1.41, 2.3.1.85, 2.3.1.86, 2.3.1.179, 2.3.1.180 | - | -
(3R)-3-Hydroxyoctanoyl-[acyl-carrier-protein]:NADP+ oxidoreductase | NADPH + H+ + 3-oxooctanoyl-acp => NADP + (R)-3-Hydroxyoctanoyl-[acyl-carrier protein] | cytosol | 1.1.1.100, 2.3.1.85, 2.3.1.86 | - | -
(3R)-3-Hydroxybutanoyl-[acyl-carrier-protein] hydro-lyase | (R)-3-Hydroxyoctanoyl-[acyl-carrier protein] <=> H2O + (2E)-Octenoyl-[acp] | cytosol | 2.3.1.85, 2.3.1.86, 4.2.1.58, 4.2.1.59, 4.2.1.61 | - | -
Octanoyl-[acyl-carrier protein]:malonyl-CoA | NADH + H+ + (2E)-Octenoyl-[acp] => NAD + Octanoyl-ACP | cytosol | 1.3.1.9, 2.3.1.86 | - | -
fatty-acyl-ACP hydrolase | H2O + Octanoyl-ACP => H+ + octanoate + ACP | cytosol | 3.1.2.14, 3.1.2.- | - | -
Octanoyl-[acyl-carrier protein]:malonyl-CoA | NADPH + H+ + (2E)-Octenoyl-[acp] => NADP + Octanoyl-ACP | cytosol | 1.3.1.10, 2.3.1.85 | - | -
Hexanoyl-[acyl-carrier protein]:oxoacyl- and enoyl-reducing and | NADPH + H+ + (2E)-Hexenoyl-[acp] => NADP + Hexanoyl-ACP | cytosol | 1.3.1.10, 2.3.1.85 | - | -
Acyl-[acyl-carrier-protein]:malonyl-[acyl-carrier-protein] | H+ + Malonyl-acyl-carrierprotein- + Acetyl-ACP => CO2 + Acetoacetyl-ACP + ACP | cytosol | 2.3.1.41, 2.3.1.85, 2.3.1.86, 2.3.1.179, 2.3.1.180 | - | -
(3R)-3-Hydroxybutanoyl-[acyl-carrier protein]:NADP+ oxidoreductase | NADP + (R)-3-Hydroxybutanoyl-[acyl-carrier protein] <=> NADPH + H+ + Acetoacetyl-ACP | cytosol | 1.1.1.100, 2.3.1.85, 2.3.1.86 | - | -
Palmitate:CoA ligase (AMP-forming) | ATP + CoA + H+ + Palmitate => PPi + AMP + Palmitoyl-CoA | cytosol | 6.2.1.3 | - | -
(3R)-3-Hydroxybutanoyl-[acyl-carrier-protein] hydro-lyase | (R)-3-Hydroxybutanoyl-[acyl-carrier protein] <=> H2O + But-2-enoyl-[acyl-carrier protein] | cytosol | 4.2.1.58 | - | -
Butyryl-[acyl-carrier protein]:malonyl-CoA | NADH + H+ + But-2-enoyl-[acyl-carrier protein] => NAD + Butyryl-ACP | cytosol | 1.3.1.9, 2.3.1.86 | - | -
Butyryl-[acyl-carrier protein]:malonyl-CoA | NADPH + H+ + But-2-enoyl-[acyl-carrier protein] => NADP + Butyryl-ACP | cytosol | 1.3.1.10 | - | -
3oxoacyl-acp reductase (c18:0) | NADPH + H+ + 3-Oxostearoyl-[acp] => NADP + 3-Hydroxystearoyl-[acp] | cytosol | 1.1.1.100 | - | -
3hydroxyacyl-acp dehydratase (c18:0) | H2O + (2E)-Octadecenoyl-[acp] => 3-Hydroxystearoyl-[acp] | cytosol | 4.2.1.- | - | -
rxn07579 | NADH + H+ + (2E)-Octadecenoyl-[acp] => NAD + Stearoyl-[acyl-carrier protein] | cytosol | 1.3.1.- | - | -

Subsystem: Fatty acid biosynthesis